arachidonate metabolites biosynthesis in an organism or community that the file does not name
Subsystem of AOryzifermentans (Anna-cell/mimeco), a genome-scale metabolic model of an organism or community that the file does not name. It holds 5 reactions and 3 genes.

reaction | equation | compartment | EC | gene rule | PMID
rxn02727_c0: leukotriene-C4 hydrolase | H2O + Leukotriene C4 <-> L-Glutamate + LTD4 | cytosol | 2.3.2.2 | WP_089178454.1 | -
rxn03112_c0: (15S)-15-Hydroxy-5,8,11-cis-13-trans-icosatetraenoate:NAD+ 15-oxidoreductase | NAD + 15(S)-HETE <-> H+ + NADH + 15-OxoETE | cytosol | 1.1.1.232 | WP_089179105.1 | -
rxn03113_c0: (15S)-15-Hydroxy-5,8,11-cis-13-trans-icosatetraenoate:NADP+ 15-oxidoreductase | NADP + 15(S)-HETE <-> H+ + NADPH + 15-OxoETE | cytosol | 1.1.1.232 | WP_089179105.1 | -
rxn03133_c0: (5Z)-(15S)-11alpha-hydroxy-9,15-dioxoprostanoate:NAD+ delta13-oxidoreductase | H+ + NADH + (5Z,13E)-11alpha-Hydroxy-9,15-dioxoprost-13-enoate -> NAD + (5Z)-(15S)-11alpha-Hydroxy-9,15-dioxoprostanoate | cytosol | 1.3.1.48 | WP_052051437.1 | -
rxn03134_c0: (5Z)-(15S)-11alpha-hydroxy-9,15-dioxoprostanoate:NADP+ delta13-oxidoreductase | H+ + NADPH + (5Z,13E)-11alpha-Hydroxy-9,15-dioxoprost-13-enoate -> NADP + (5Z)-(15S)-11alpha-Hydroxy-9,15-dioxoprostanoate | cytosol | 1.3.1.48 | WP_052051437.1 | -

Genes: WP_089178454.1, WP_089179105.1, WP_052051437.1